# Cardiolipin Biosynthesis CL(20:4(5Z,8Z,11Z,14Z)/18:1(11Z)/22:5(7Z,10Z,13Z,16Z,19Z)/18:1(9Z)) (SMP0029649, PW030526)

Organism: Homo sapiens
Category: Metabolite Pathway / Metabolic

## Description
Cardiolipin (CL) is an important component of the inner mitochondrial membrane where it constitutes about 20% of the total lipid composition. It is essential for the optimal function of numerous enzymes that are involved in mitochondrial energy metabolism. (Wikipedia) Cardiolipin biosynthesis occurs mainly in the mitochondria, but there also exists an alternative synthesis route for CDP-diacylglycerol that takes place in the endoplasmic reticulum. This second route may supplement this pathway. All membrane-localized enzymes are coloured dark green in the image. First, dihydroxyacetone phosphate (or glycerone phosphate) from glycolysis is used by the cytosolic enzyme glycerol-3-phosphate dehydrogenase [NAD(+)] to synthesize sn-glycerol 3-phosphate. Second, the mitochondrial outer membrane enzyme glycerol-3-phosphate acyltransferase esterifies an acyl-group to the sn-1 position of sn-glycerol 3-phosphate to form 1-acyl-sn-glycerol 3-phosphate (lysophosphatidic acid or LPA). Third, the enzyme 1-acyl-sn-glycerol-3-phosphate acyltransferase converts LPA into phosphatidic acid (PA or 1,2-diacyl-sn-glycerol 3-phosphate) by esterifying an acyl-group to the sn-2 position of the glycerol backbone. PA is then transferred to the inner mitochondrial membrane to continue cardiolipin synthesis. Fourth, magnesium-dependent phosphatidate cytidylyltransferase catalyzes the conversion of PA into CDP-diacylglycerol. Fifth, CDP-diacylglycerol--glycerol-3-phosphate 3-phosphatidyltransferase synthesizes phosphatidylglycerophosphate (PGP). Sixth, phosphatidylglycerophosphatase and protein-tyrosine phosphatase dephosphorylates PGP to form phosphatidylglycerol (PG). Last, cardiolipin synthase catalyzes the synthesis of cardiolipin by transferring a phosphatidyl group from a second CDP-diacylglycerol to PG. It requires a divalent metal cation cofactor.

## Reactions and transport
1. NADH + Dihydroxyacetone phosphate + Hydrogen Ion => NAD + Glycerol 3-phosphate; enzyme: Glycerol-3-phosphate dehydrogenase [NAD(+)], cytoplasmic (GPD1)
2. Arachidonyl-CoA + Glycerol 3-phosphate => Coenzyme A + LPA(20:4(5Z,8Z,11Z,14Z)/0:0); enzyme: Glycerol-3-phosphate acyltransferase 1, mitochondrial (GPAM)
3. LPA(20:4(5Z,8Z,11Z,14Z)/0:0) + cis-Vaccenoyl-CoA => Coenzyme A + PA(20:4(5Z,8Z,11Z,14Z)/18:1(11Z)); enzyme: 1-acyl-sn-glycerol-3-phosphate acyltransferase epsilon (AGPAT5)
4. Cytidine triphosphate + PA(20:4(5Z,8Z,11Z,14Z)/18:1(11Z)) => CDP-DG(20:4(5Z,8Z,11Z,14Z)/18:1(11Z)) + Pyrophosphate; enzyme: Phosphatidate cytidylyltransferase 2 (CDS2); EC 2.7.7.41
5. CDP-DG(20:4(5Z,8Z,11Z,14Z)/18:1(11Z)) + Glycerol 3-phosphate => Cytidine monophosphate + PGP(20:4(5Z,8Z,11Z,14Z)/18:1(11Z)); enzyme: CDP-diacylglycerol--glycerol-3-phosphate 3-phosphatidyltransferase, mitochondrial (PGS1); EC 2.7.8.5
6. Water + PGP(20:4(5Z,8Z,11Z,14Z)/18:1(11Z)) => Phosphate + PG(20:4(5Z,8Z,11Z,14Z)/18:1(11Z)); enzyme: Phosphatidylglycerophosphatase and protein-tyrosine phosphatase 1 (PTPMT1)
7. CDP-DG(22:5(7Z,10Z,13Z,16Z,19Z)/18:1(9Z)) + PG(20:4(5Z,8Z,11Z,14Z)/18:1(11Z)) => Cytidine monophosphate + CL(20:4(5Z,8Z,11Z,14Z)/18:1(11Z)/22:5(7Z,10Z,13Z,16Z,19Z)/18:1(9Z)); enzyme: Cardiolipin synthase (CRLS1)

## Linked pathways
Glycolysis via Dihydroxyacetone phosphate

## Proteins
Phosphatidate cytidylyltransferase 2 (CDS2, O95674); Cardiolipin synthase (CRLS1, Q9UJA2); CDP-diacylglycerol--glycerol-3-phosphate 3-phosphatidyltransferase, mitochondrial (PGS1, Q32NB8); Glycerol-3-phosphate acyltransferase 1, mitochondrial (GPAM, Q9HCL2); Glycerol-3-phosphate dehydrogenase [NAD(+)], cytoplasmic (GPD1, P21695); Phosphatidylglycerophosphatase and protein-tyrosine phosphatase 1 (PTPMT1, Q8WUK0); 1-acyl-sn-glycerol-3-phosphate acyltransferase epsilon (AGPAT5, Q9NUQ2)

## Metabolites
Arachidonyl-CoA; CDP-DG(20:4(5Z,8Z,11Z,14Z)/18:1(11Z)); CDP-DG(22:5(7Z,10Z,13Z,16Z,19Z)/18:1(9Z)); CL(20:4(5Z,8Z,11Z,14Z)/18:1(11Z)/22:5(7Z,10Z,13Z,16Z,19Z)/18:1(9Z)); Coenzyme A; Cytidine monophosphate; Cytidine triphosphate; Dihydroxyacetone phosphate; Glycerol 3-phosphate; Hydrogen Ion; LPA(20:4(5Z,8Z,11Z,14Z)/0:0); NAD; NADH; PA(20:4(5Z,8Z,11Z,14Z)/18:1(11Z)); PG(20:4(5Z,8Z,11Z,14Z)/18:1(11Z)); PGP(20:4(5Z,8Z,11Z,14Z)/18:1(11Z)); Phosphate; Pyrophosphate; Water; cis-Vaccenoyl-CoA

## References
PMID 16678169, PMID 21173190, PMID 22409430, PMID 18238778, PMID 16460752, PMID 24549054, PMID 7772607, PMID 14702039, PMID 17974005